699035.5 (emmamglass/PATHGENN): Riboflavin metabolism
Organism: Clostridioides difficile M120
10 reactions and 15 genes.
The model file names no subsystems; reactions are grouped by the subsystem or pathway that their identifiers have in BiGG, VMH, KEGG or MetaCyc, so a group may be only a fragment of its pathway.
The model names genes by KEGG entries, such as cdf:CD630_16980. These are probably homologs, not this organism's own genes.

1. 3,4-Dihydroxy-2-butanone 4-phosphate synthase, EC 4.1.99.12
   D-Ribulose5-phosphate -> Formate + 3-4-dihydroxy-2-butanone4-phosphate + H+  (cytosol)
   Genes: cdf:CD630_16980

2. 5-amino-6-(D-ribitylamino)uracil butanedionetransferase, EC 2.5.1.78
   4--1-D-Ribitylamino-5-aminouracil + 3-4-dihydroxy-2-butanone4-phosphate -> 2 H2O + Phosphate + H+ + 6-7-Dimethyl-8--1-D-ribityllumazine  (cytosol)
   Genes: cdf:CD630_16970

3. 6,7-Dimethyl-8-(1-D-ribityl)lumazine:6,7-dimethyl-8-(1-D-ribityl), EC 2.5.1.9
   2 6-7-Dimethyl-8--1-D-ribityllumazine + H+ -> Riboflavin + 4--1-D-Ribitylamino-5-aminouracil  (cytosol)
   Genes: cdf:CD630_16990

4. ATP:riboflavin 5'-phosphotransferase, EC 2.7.1.26
   ATP + Riboflavin <-> ADP + FMN  (cytosol)
   Genes: cdf:CD630_13150 or fpla:A4U99_08190 or sbr:SY1_23010 or fsa:C5Q98_01020

5. Fmn Hydrolase, EC 3.1.3.-, 3.1.3.102, 3.1.3.2
   H2O + FMN -> Phosphate + H+ + Riboflavin  (cytosol)
   Genes: ebm:SG0102_09960 or erm:EYR00_04730

6. ATP:FMN adenylyltransferase, EC 2.7.7.2
   ATP + FMN -> PPi + FAD  (cytosol)
   Genes: cdf:CD630_13150 or fpla:A4U99_08190 or sbr:SY1_23010 or fsa:C5Q98_01020

7. GTP 7,8-8,9-dihydrolase (diphosphate-forming), EC 3.5.4.25
   3 H2O + GTP -> 2,5-Diamino-6-(5'-phosphoribosylamino)-4-pyrimidineone + PPi + Formate + 3 H+  (cytosol)
   Genes: cdf:CD630_16980 or arn:CGK93_10245

8. 2,5-Diamino-6-hydroxy-4-(5-phosphoribosylamino)-pyrimidine 2-aminohydrolase, EC 3.5.4.26
   H2O + H+ + 2,5-Diamino-6-(5'-phosphoribosylamino)-4-pyrimidineone -> 5-Amino-6--5-phosphoribosylaminouracil + NH3  (cytosol)
   Genes: cdf:CD630_17000

9. 5-Amino-6-(5-Phosphoribitylamino)Uracil:Nadp+ 1'-Oxidoreductase, EC 1.1.1.193
   NADP + 5-Amino-6--5-phosphoribitylaminouracil <-> NADPH + H+ + 5-Amino-6--5-phosphoribosylaminouracil  (cytosol)
   Genes: cdf:CD630_17000

10. 5-amino-6-(5-phosphoribitylamino)uracil phosphatase, EC 3.1.3.-, 3.1.3.104
   5-Amino-6--5-phosphoribitylaminouracil + H2O -> Phosphate + 4--1-D-Ribitylamino-5-aminouracil  (cytosol)
   Genes: bha:BH0497 or ebm:SG0102_09960 or fpd:CTM68_09610 or erm:EYR00_04730 or bso:BSNT_06749 or sje:AAV35_001515